Omega-3 fatty acid metabolism in Homo sapiens
Subsystem of blankName (saracardoso/Metabolic_Models), a genome-scale metabolic model of Homo sapiens. It holds 75 reactions and 53 genes.

reaction | equation | compartment | EC | gene rule | PMID
MAR02472 | H+ + linolenoyl-CoA + NADPH + O2 → (6Z,9Z,12Z,15Z)-octadecatetraenoyl-CoA + 2 H2O + NADP+ | cytosol | 1.14.19.- | FADS2 or FADS1 or FADS3 | - Closed in the default model.
MAR02475 | (6Z,9Z,12Z,15Z)-octadecatetraenoyl-CoA + H+ + malonyl-CoA → 3-keto-eicosa-8,11,14,17-all-cis-tetraenoyl-CoA + CO2 + CoA | cytosol | 2.3.1.199 | ELOVL5 or ELOVL1 or ELOVL4 or ELOVL3 or ELOVL7 or ELOVL6 or ELOVL2 | 10970790, 10970790
MAR02478 | 3-keto-eicosa-8,11,14,17-all-cis-tetraenoyl-CoA + H+ + NADPH → 3(S)-hydroxy-all-cis-8,11,14,17-eicosatetraenoyl-CoA + NADP+ | cytosol | 1.1.1.330 | HSD17B12 | 10970790, 10970790
MAR02480 | 3(S)-hydroxy-all-cis-8,11,14,17-eicosatetraenoyl-CoA → eicosa-(2E,8Z,11Z,14Z,17Z)-pentaenoyl-CoA + H2O | cytosol | 4.2.1.134 | HACD3 or HIGD2A or HACD1 or HACD4 or HACD2 | 10970790, 10970790
MAR02482 | eicosa-(2E,8Z,11Z,14Z,17Z)-pentaenoyl-CoA + H+ + NADPH → (8Z,11Z,14Z,17Z)-eicosatetraenoyl-CoA + NADP+ | cytosol | 1.3.1.93 | TECR or TECRL | 10970790, 10970790
MAR02484 | (8Z,11Z,14Z,17Z)-eicosatetraenoyl-CoA + H+ + NADPH + O2 → (5Z,8Z,11Z,14Z,17Z)-eicosapentaenoyl-CoA + 2 H2O + NADP+ | cytosol | 1.14.19.- | FADS2 or FADS1 or FADS3 | - Closed in the default model.
MAR02486 | (5Z,8Z,11Z,14Z,17Z)-eicosapentaenoyl-CoA + H+ + malonyl-CoA → 3-oxo-docosa-7,10,13,16,19-all-cis-pentaenoyl-CoA + CO2 + CoA | cytosol | 2.3.1.199 | ELOVL5 or ELOVL1 or ELOVL4 or ELOVL3 or ELOVL7 or ELOVL6 or ELOVL2 | 10970790, 10970790
MAR02489 | 3-oxo-docosa-7,10,13,16,19-all-cis-pentaenoyl-CoA + H+ + NADPH → 3(S)-hydroxy-docosa-7,10,13,16,19-all-cis-pentaenoyl-CoA + NADP+ | cytosol | 1.1.1.330 | HSD17B12 | 10970790, 10970790
MAR02491 | 3(S)-hydroxy-docosa-7,10,13,16,19-all-cis-pentaenoyl-CoA → 2-trans-7,10,13,16,19-all-cis-docosahexaenoyl-CoA + H2O | cytosol | 4.2.1.134 | HACD3 or HIGD2A or HACD1 or HACD4 or HACD2 | 10970790, 10970790
MAR02493 | 2-trans-7,10,13,16,19-all-cis-docosahexaenoyl-CoA + H+ + NADPH → (7Z,10Z,13Z,16Z,19Z)-docosapentaenoyl-CoA + NADP+ | cytosol | 1.3.1.93 | TECR or TECRL | 10970790, 10970790
MAR02495 | (7Z,10Z,13Z,16Z,19Z)-docosapentaenoyl-CoA + H+ + NADPH + O2 → (4Z,7Z,10Z,13Z,16Z,19Z)-docosahexaenoyl-CoA + 2 H2O + NADP+ | cytosol | - | - | - Closed in the default model.
MAR02497 | (7Z,10Z,13Z,16Z,19Z)-docosapentaenoyl-CoA + H+ + malonyl-CoA → 3-oxo-tetracosa-9,12,15,18,21-all-cis-pentaenoyl-CoA + CO2 + CoA | cytosol | 2.3.1.199 | ELOVL5 or ELOVL1 or ELOVL4 or ELOVL3 or ELOVL7 or ELOVL6 or ELOVL2 | 10970790, 10970790
MAR02499 | 3-oxo-tetracosa-9,12,15,18,21-all-cis-pentaenoyl-CoA + H+ + NADPH → 3(S)-hydroxy-tetracosa-9,12,15,18,21-all-cis-pentaenoyl-CoA + NADP+ | cytosol | 1.1.1.330 | HSD17B12 | 10970790, 10970790
MAR02501 | 3(S)-hydroxy-tetracosa-9,12,15,18,21-all-cis-pentaenoyl-CoA → 2-trans-9,12,15,18,21-all-cis-tetracosahexaenoyl-CoA + H2O | cytosol | 4.2.1.134 | HACD3 or HIGD2A or HACD1 or HACD4 or HACD2 | 10970790, 10970790
MAR02503 | 2-trans-9,12,15,18,21-all-cis-tetracosahexaenoyl-CoA + H+ + NADPH → (9Z,12Z,15Z,18Z,21Z)-tetracosapentaenoyl-CoA + NADP+ | cytosol | 1.3.1.93 | TECR or TECRL | 10970790, 10970790
MAR02505 | (9Z,12Z,15Z,18Z,21Z)-tetracosapentaenoyl-CoA + H+ + NADH + O2 → (6Z,9Z,12Z,15Z,18Z,21Z)-tetracosahexaenoyl-CoA + 2 H2O + NAD+ | cytosol | 1.14.19.3 | FADS2 or FADS1 or FADS3 | - Closed in the default model.
MAR02515 | (8Z,11Z,14Z,17Z)-eicosatetraenoyl-CoA + H+ + malonyl-CoA → 3-oxo-docosa-10,13,16,19-all-cis-tetraenoyl-CoA + CO2 + CoA | cytosol | 2.3.1.199 | ELOVL5 or ELOVL1 or ELOVL4 or ELOVL3 or ELOVL7 or ELOVL6 or ELOVL2 | 10970790, 10970790
MAR02516 | 3-oxo-docosa-10,13,16,19-all-cis-tetraenoyl-CoA + H+ + NADPH → 3(S)-hydroxy-docosa-10,13,16,19-all-cis-tetraenoyl-CoA + NADP+ | cytosol | 1.1.1.330 | HSD17B12 | 10970790, 10970790
MAR02518 | 3(S)-hydroxy-docosa-10,13,16,19-all-cis-tetraenoyl-CoA → H2O + trans,cis,cis,cis,cis-2,10,13,16,19-docosapentaenoyl-CoA | cytosol | 4.2.1.134 | HACD3 or HIGD2A or HACD1 or HACD4 or HACD2 | 10970790, 10970790
MAR02520 | H+ + NADPH + trans,cis,cis,cis,cis-2,10,13,16,19-docosapentaenoyl-CoA → 10,13,16,19-docosatetraenoyl-CoA + NADP+ | cytosol | 1.3.1.93 | TECR or TECRL | 10970790, 10970790
MAR02522 | 10,13,16,19-docosatetraenoyl-CoA + H+ + malonyl-CoA → 3-oxo-tetracosa-12,15,18,21-all-cis-tetraenoyl-CoA + CO2 + CoA | cytosol | 2.3.1.199 | ELOVL5 or ELOVL1 or ELOVL4 or ELOVL3 or ELOVL7 or ELOVL6 or ELOVL2 | 10970790, 10970790
MAR02524 | 3-oxo-tetracosa-12,15,18,21-all-cis-tetraenoyl-CoA + H+ + NADPH → 3(S)-hydroxy-tetracosa-12,15,18,21-all-cis-tetraenoyl-CoA + NADP+ | cytosol | 1.1.1.330 | HSD17B12 | 10970790, 10970790
MAR02526 | 3(S)-hydroxy-tetracosa-12,15,18,21-all-cis-tetraenoyl-CoA → H2O + trans,cis,cis,cis,cis-2,12,15,18,21-tetracosapentaenoyl-CoA | cytosol | 4.2.1.134 | HACD3 or HIGD2A or HACD1 or HACD4 or HACD2 | 10970790, 10970790
MAR02528 | H+ + NADPH + trans,cis,cis,cis,cis-2,12,15,18,21-tetracosapentaenoyl-CoA → 12,15,18,21-tetracosatetraenoyl-CoA + NADP+ | cytosol | 1.3.1.93 | TECR or TECRL | 10970790, 10970790
MAR02510 | (6Z,9Z,12Z,15Z,18Z,21Z)-tetracosahexaenoyl-CoA + O2 → delta2-THA-CoA + H2O2 | peroxisome | 1.3.3.6 | ACOX3 or ACOX1 | 11734209, 11734209
MAR02511 | delta2-THA-CoA + H2O → 3-hydroxy-THA-CoA | peroxisome | 4.2.1.17 | HADHA and EHHADH and ECI1 and ECI2 | 11734209, 11734209
MAR02512 | 3-hydroxy-THA-CoA + NAD+ → 3-keto-THA-CoA + H+ + NADH | peroxisome | 1.1.1.35, 1.1.1.211 | ACAA1 and EHHADH and HSD17B4 | 11734209, 11734209
MAR02513 | 3-keto-THA-CoA + CoA → (4Z,7Z,10Z,13Z,16Z,19Z)-docosahexaenoyl-CoA + acetyl-CoA | peroxisome | 2.3.1.16 | ACAA1 and MYO5B | 11734209, 11734209
MAR02530 | H+ + linolenoyl-CoA + malonyl-CoA → 3-oxoeicosa-cis,cis,cis-11,14,17-trienoyl-CoA + CO2 + CoA | cytosol | 2.3.1.199 | ELOVL5 or ELOVL1 or ELOVL4 or ELOVL3 or ELOVL7 or ELOVL6 or ELOVL2 | 10970790, 10970790
MAR02533 | 3-oxoeicosa-cis,cis,cis-11,14,17-trienoyl-CoA + H+ + NADPH → (3S)-hydroxy-eicosa-cis,cis,cis-11,14,17-trienoyl-CoA + NADP+ | cytosol | 1.1.1.330 | HSD17B12 | 10970790, 10970790
MAR02535 | (3S)-hydroxy-eicosa-cis,cis,cis-11,14,17-trienoyl-CoA → H2O + trans,cis,cis,cis-2,11,14,17-eicosatetraenoyl-CoA | cytosol | 4.2.1.134 | HACD3 or HIGD2A or HACD1 or HACD4 or HACD2 | 10970790, 10970790
MAR02537 | H+ + NADPH + trans,cis,cis,cis-2,11,14,17-eicosatetraenoyl-CoA → (11Z,14Z,17Z)-eicosatrienoyl-CoA + NADP+ | cytosol | 1.3.1.93 | TECR or TECRL | 10970790, 10970790
MAR02540 | (11Z,14Z,17Z)-eicosatrienoyl-CoA + H+ + malonyl-CoA → 3-oxo-docosa-13,16,19-all-cis-trienoyl-CoA + CO2 + CoA | cytosol | 2.3.1.199 | ELOVL5 or ELOVL1 or ELOVL4 or ELOVL3 or ELOVL7 or ELOVL6 or ELOVL2 | 10970790, 10970790
MAR02541 | 3-oxo-docosa-13,16,19-all-cis-trienoyl-CoA + H+ + NADPH → 3(S)-hydroxy-docosa-13,16,19-all-cis-trienoyl-CoA + NADP+ | cytosol | 1.1.1.330 | HSD17B12 | 10970790, 10970790
MAR02542 | 3(S)-hydroxy-docosa-13,16,19-all-cis-trienoyl-CoA → H2O + trans,cis,cis,cis-2,13,16,19-docosatetraenoyl-CoA | cytosol | 4.2.1.134 | HACD3 or HIGD2A or HACD1 or HACD4 or HACD2 | 10970790, 10970790
MAR02543 | H+ + NADPH + trans,cis,cis,cis-2,13,16,19-docosatetraenoyl-CoA → 13,16,19-docosatrienoyl-CoA + NADP+ | cytosol | 1.3.1.93 | TECR or TECRL | 10970790, 10970790
MAR02544 | EPA + O2 → 5(S)-HpEPE | cytosol | 1.13.11.34 | ALOX5 | 10617998
MAR02545 | 5(S)-HEPE + H2O ⇌ 5(S)-HpEPE + 2 H+ | cytosol | - | - | 6330066
MAR02549 | 5(S)-HpEPE ⇌ H2O + leukotriene A5 | cytosol | - | - | 8847485
MAR02550 | H2O + leukotriene A5 → 5,12-dihydroxy-(6E)-LTB5 | cytosol | - | - | 8847485
MAR02551 | H2O + leukotriene A5 ⇌ leukotriene B5 | cytosol | 3.3.2.6 | LTA4H | 6330066, 6096400
MAR02553 | H+ + leukotriene B5 + NADPH + O2 → 20-hydroxy-LTB5 + H2O + NADP+ | cytosol | 1.14.13.30 | CYP4F11 or CYP4F22 or CYP4F2 or CYP4F8 or CYP4F3 | 8847485
MAR02552 | GSH + leukotriene A5 ⇌ leukotriene C5 | cytosol | 4.4.1.20 | LTC4S | 6096400, 6330066
MAR02556 | H2O + leukotriene C5 ⇌ glutamate + leukotriene D5 | cytosol | 2.3.2.2 | GGT5 or GGT1 or GGTLC2 or GGT7 or GGT2P or GGT6 or GGTLC3 | 6096400, 6330066
MAR02546 | 5(S)-HEPE + NADP+ ⇌ 5-oxo-EPE + H+ + NADPH | cytosol | 1.1.1.184 | DHRS4 or CBR1 or CBR3 | 8847485
MAR02548 | 5(S)-HEPE + NADP+ ⇌ 5-oxo-EPE + H+ + NADPH | peroxisome | 1.1.1.184 | DHRS4 or CBR1 or CBR3 | 8847485
MAR02555 | H+ + leukotriene B5 + NADPH + O2 → 20-hydroxy-LTB5 + H2O + NADP+ | endoplasmic reticulum | 1.14.13.30 | CYP4F11 or CYP4F22 or CYP4F2 or CYP4F8 or CYP4F3 | 8847485
MAR02557 | EPA + O2 → 15(R)-HpEPE | cytosol | 1.14.99.1 | PTGS2 or PTGS1 | 11034610
MAR02558 | 15(R)-HpEPE → 15(S)-HpEPE | cytosol | - | - | - Closed in the default model.
MAR02560 | 15(R)-HEPE + H2O ⇌ 15(R)-HpEPE + 2 H+ | cytosol | - | - | -
MAR02559 | 15(S)-HEPE + H2O → 15(S)-HpEPE + 2 H+ | cytosol | - | - | 11034610 Closed in the default model.
MAR02561 | 15(R)-HEPE + O2 → 5(S),6(S)-epoxy-15(R)-HEPE + H2O | cytosol | 1.13.11.34 | ALOX5 | -
MAR02562 | 5(S),6(S)-epoxy-15(R)-HEPE + H2O → 15-epi-lipoxin B5 | cytosol | 3.3.2.9, 3.3.2.10 | EPHX2 or EPHX1 | 11034610
MAR02563 | 5(S),6(S)-epoxy-15(R)-HEPE + H2O → 15-epi-lipoxin A5 | cytosol | 3.3.2.9, 3.3.2.10 | EPHX2 or EPHX1 | 11034610
MAR02565 | EPA + O2 → 5(S)-HpEPE | nucleus | 1.13.11.34 | ALOX5 | 10617998
MAR02566 | EPA + O2 → 15(R)-HpEPE | nucleus | 1.14.99.1 | PTGS2 or PTGS1 | 11034610
MAR02567 | 15(R)-HEPE + H2O ⇌ 15(R)-HpEPE + 2 H+ | nucleus | - | - | -
MAR02568 | 15(R)-HEPE + O2 → 5(S),6(S)-epoxy-15(R)-HEPE + H2O | nucleus | 1.13.11.34 | ALOX5 | 11034610
MAR02570 | EPA + O2 → 15(R)-HpEPE | endoplasmic reticulum | 1.14.99.1 | PTGS2 or PTGS1 | 11034610
MAR02571 | 15(R)-HEPE + H2O ⇌ 15(R)-HpEPE + 2 H+ | endoplasmic reticulum | - | - | -
MAR02572 | 15(R)-HEPE + O2 → 5(S),6(S)-epoxy-15(R)-HEPE + H2O | endoplasmic reticulum | 1.13.11.34 | ALOX5 | 11034610
MAR02573 | 5(S),6(S)-epoxy-15(R)-HEPE + H2O → 15-epi-lipoxin A5 | endoplasmic reticulum | 3.3.2.9, 3.3.2.10 | EPHX2 or EPHX1 | 11034610
MAR02574 | 5(S),6(S)-epoxy-15(R)-HEPE + H2O → 15-epi-lipoxin B5 | endoplasmic reticulum | 3.3.2.9, 3.3.2.10 | EPHX2 or EPHX1 | 11034610
MAR02576 | EPA + O2 → 15(R)-HpEPE | peroxisome | 1.14.99.1 | PTGS2 or PTGS1 | 11034610
MAR02577 | 15(R)-HEPE + H2O ⇌ 15(R)-HpEPE + 2 H+ | peroxisome | - | - | -
MAR02578 | 15(R)-HEPE + O2 → 5(S),6(S)-epoxy-15(R)-HEPE + H2O | peroxisome | 1.13.11.34 | ALOX5 | -
MAR02579 | 5(S),6(S)-epoxy-15(R)-HEPE + H2O → 15-epi-lipoxin A5 | peroxisome | 3.3.2.9, 3.3.2.10 | EPHX2 or EPHX1 | 11034610
MAR02580 | 5(S),6(S)-epoxy-15(R)-HEPE + H2O → 15-epi-lipoxin B5 | peroxisome | 3.3.2.9, 3.3.2.10 | EPHX2 or EPHX1 | 11034610
MAR02581 | EPA + H+ + NADPH + 2 O2 → H2O + NADP+ + PGH3 | cytosol | 1.14.99.1 | PTGS2 or PTGS1 or TBCB | -
MAR02583 | PGH3 ⇌ prostaglandin E3 | cytosol | 5.3.99.3 | PTGES3 or PTGES2 or PTGES | 12234478
MAR02582 | EPA + H+ + NADPH + 2 O2 → H2O + NADP+ + PGH3 | nucleus | 1.14.99.1 | PTGS2 or PTGS1 or TBCB | -
MAR02584 | PGH3 ⇌ prostaglandin E3 | nucleus | 5.3.99.3 | PTGES3 or PTGES2 or PTGES | 12234478
MAR02586 | (18R)-HEPE + O2 → 5,6-epoxy,(18R)-HEPE + H2O | cytosol | 1.13.11.34 | ALOX5 | -
MAR02587 | 5,12,18R-TriHEPE ⇌ 5,6-epoxy,(18R)-HEPE + H2O | cytosol | - | - | 11034610
MAR02588 | (18R)-hydroxy-(5Z,8Z,11Z,14Z,16E)-eicosapentaenoic acid + O2 ⇌ 5,6-epoxy,(18R)-HEPE + H2O | cytosol | 1.13.11.34 | ALOX5 | 11034610

Genes: FADS2, FADS1, FADS3, ELOVL5, ELOVL1, ELOVL4, ELOVL3, ELOVL7, ELOVL6, ELOVL2, HSD17B12, HACD3, HIGD2A, HACD1, HACD4, HACD2, TECR, TECRL, ACOX3, ACOX1, HADHA, EHHADH, ECI1, ECI2, ACAA1, HSD17B4, MYO5B, ALOX5, DHRS4, CBR1, CBR3, LTA4H, LTC4S, CYP4F11, CYP4F22, CYP4F2, CYP4F8, CYP4F3, GGT5, GGT1, GGTLC2, GGT7, GGT2P, GGT6, GGTLC3, PTGS2, PTGS1, EPHX2, EPHX1, TBCB, PTGES3, PTGES2, PTGES